Model Exported from COBRA Toolbox (hongzhonglu/yeast_GEM_multi_omics_analysis): Transport [c, m]
Organism: Saccharomyces cerevisiae S288C
104 reactions and 23 genes.

1. 3-hexaprenyl-4,5-dihydroxybenzoate transport
   3-hexaprenyl-4,5-dihydroxybenzoic acid (s_0212) ⇌ 3-hexaprenyl-4,5-dihydroxybenzoic acid (s_0213)  (cytoplasm)

2. ADP/ATP transporter
   ADP (s_0394) + ATP (s_0437) ⇌ ADP (s_0397) + ATP (s_0434)  (cytoplasm)
   Genes: PET9 [YBL030C] or AAC3 [YBR085W] or AAC1 [YMR056C]

3. coenzyme A transport
   CoA (s_0529) → CoA (s_0532)  (cytoplasm)
   Genes: LEU5 [YHR002W]

4. D-lactate transport
   (R)-lactate (s_0025) + H+ (s_0794) → (R)-lactate (s_0027) + H+ (s_0799)  (cytoplasm)

5. D-lactate/pyruvate antiport
   (R)-lactate (s_0025) + pyruvate (s_1401) ⇌ (R)-lactate (s_0027) + pyruvate (s_1399)  (cytoplasm)

6. iron (II) transport
   iron(2+) (s_0924) → iron(2+) (s_0926)  (cytoplasm)
   Genes: MRS3 [YJL133W] or MRS4 [YKR052C]

7. isopentenyl diphosphate transport
   isopentenyl diphosphate (s_0943) ⇌ isopentenyl diphosphate (s_0945)  (cytoplasm)

8. L-glutamate transport
   L-glutamate (s_0991) → L-glutamate (s_0993)  (cytoplasm)
   Genes: AGC1 [YPR021C]

9. ornithine transport
   H+ (s_0794) + ornithine (s_1268) → H+ (s_0799) + ornithine (s_1266)  (cytoplasm)
   Genes: ORT1 [YOR130C]

10. pentaprenyl diphosphate transport
   pentaprenyl diphosphate (s_1311) ⇌ pentaprenyl diphosphate (s_1313)  (cytoplasm)

11. phosphate transport
   H+ (s_0794) + phosphate (s_1322) → H+ (s_0799) + phosphate (s_1326)  (cytoplasm)
   Genes: PIC2 [YER053C] or MIR1 [YJR077C]

12. S-adenosyl-L-methionine transport
   S-adenosyl-L-methionine (s_1416) ⇌ S-adenosyl-L-methionine (s_1419)  (cytoplasm)
   Genes: PET8 [YNL003C]

13. succinate-fumarate transport
   fumarate (s_0727) + succinate (s_1458) → fumarate (s_0725) + succinate (s_1460)  (cytoplasm)
   Genes: SFC1 [YJR095W]

14. 2-dehydro-3-deoxy-D-arabino-heptonate7-phohsphate transport
   7-phospho-2-dehydro-3-deoxy-D-arabino-heptonic acid (s_0349) ⇌ 7-phospho-2-dehydro-3-deoxy-D-arabino-heptonic acid (s_0350)  (cytoplasm)

15. 2-dehydropantoate transport
   2-dehydropantoate (s_0149) ⇌ 2-dehydropantoate (s_0150)  (cytoplasm)

16. 2-isopropylmalate transport
   2-isopropylmalate (s_0162) ⇌ 2-isopropylmalate (s_0164)  (cytoplasm)
   Genes: OAC1 [YKL120W]

17. 2-methyl-1-butanol transport
   2-methylbutanol (s_0169) ⇌ 2-methylbutanol (s_0171)  (cytoplasm)

18. 2-methylbutanal transport
   2-methylbutanal (s_0166) ⇌ 2-methylbutanal (s_0168)  (cytoplasm)

19. 2-methylpropanal transport
   isobutyraldehyde (s_0937) ⇌ isobutyraldehyde (s_0939)  (cytoplasm)

20. 2-oxobutanoate transporter
   2-oxobutanoate (s_0178) ⇌ 2-oxobutanoate (s_0179)  (cytoplasm)
   Genes: AQR1 [YNL065W] or JEN1 [YKL217W]

21. 2-phenylethanol transport
   2-phenylethanol (s_0187) ⇌ 2-phenylethanol (s_0185)  (cytoplasm)

22. 3-carboxy-4-methyl-2-oxopentanoate transport
   (2S)-2-isopropyl-3-oxosuccinate (s_0010) ⇌ (2S)-2-isopropyl-3-oxosuccinate (s_0011)  (cytoplasm)

23. 3-methyl-2-oxopentanoate transport
   (S)-3-methyl-2-oxopentanoate (s_0056) ⇌ (S)-3-methyl-2-oxopentanoate (s_0060)  (cytoplasm)

24. 3-methylbutanal transport
   3-methylbutanal (s_0234) ⇌ 3-methylbutanal (s_0236)  (cytoplasm)
   Note: MetaNetX ID curated (PR #220)

25. 3-octaprenyl-4-hydroxybenzoate transport
   3-hexaprenyl-4-hydroxybenzoic acid (s_0215) ⇌ 3-hexaprenyl-4-hydroxybenzoic acid (s_0216)  (cytoplasm)

26. 4-aminobenzoate transport
   4-aminobenzoate (s_0271) ⇌ 4-aminobenzoate (s_0273)  (cytoplasm)

27. 4-aminobutanal transport
   4-aminobutanal (s_0274) ⇌ 4-aminobutanal (s_0275)  (cytoplasm)

28. 4-aminobutyrate transport
   gamma-aminobutyrate (s_0734) ⇌ gamma-aminobutyrate (s_0738)  (cytoplasm)

29. 4-hydroxy-2-oxoglutarate transport
   4-hydroxy-2-oxoglutarate (s_0282) ⇌ 4-hydroxy-2-oxoglutarate (s_0283)  (cytoplasm)

30. 4-hydroxybenzoate transport
   4-hydroxybenzoate (s_0286) ⇌ 4-hydroxybenzoate (s_0287)  (cytoplasm)

31. 5-aminolevulinate transport
   5-aminolevulinate (s_0315) ⇌ 5-aminolevulinate (s_0317)  (cytoplasm)

32. acetaldehyde transport
   acetaldehyde (s_0361) ⇌ acetaldehyde (s_0359)  (cytoplasm)

33. adenine transport
   adenine (s_0383) ⇌ adenine (s_0385)  (cytoplasm)

34. asparagine transport
   L-asparagine (s_0969) → L-asparagine (s_0971)  (cytoplasm)
   Genes: GNP1 [YDR508C]

35. CO2 transport
   CO2 (s_0456) ⇌ CO2 (s_0460)  (cytoplasm)

36. D-erythrose 4-phosphate transport
   D-erythrose 4-phosphate (s_0551) ⇌ D-erythrose 4-phosphate (s_0552)  (cytoplasm)

37. dhnpt transport
   7,8-dihydroneopterin (s_0343) ⇌ 7,8-dihydroneopterin (s_0344)  (cytoplasm)

38. dihydrofolate transport
   dihydrofolic acid (s_0625) ⇌ dihydrofolic acid (s_0626)  (cytoplasm)

39. dihydropteroate transport
   7,8-dihydropteroate (s_0347) ⇌ 7,8-dihydropteroate (s_0348)  (cytoplasm)
   Note: MetaNetX ID curated (PR #220)

40. dihydroxyacetone phosphate transport
   dihydroxyacetone phosphate (s_0632) ⇌ dihydroxyacetone phosphate (s_0629)  (cytoplasm)

41. ethanol transport, mitochondrial
   ethanol (s_0680) ⇌ ethanol (s_0682)  (cytoplasm)

42. farnesyl diphosphate transport
   farnesyl diphosphate (s_0190) ⇌ farnesyl diphosphate (s_0191)  (cytoplasm)

43. formate transport
   formate (s_0724) → formate (s_0722)  (cytoplasm)

44. glycerol-3-phosphate shuttle
   glycerol 3-phosphate (s_0767) ⇌ glycerol 3-phosphate (s_0770)  (cytoplasm)

45. glycine transport
   L-glycine (s_1003) ⇌ L-glycine (s_1005)  (cytoplasm)
   Genes: YMC1 [YPR058W]

46. glycoaldehyde transport
   glycolaldehyde (s_0775) ⇌ glycolaldehyde (s_0777)  (cytoplasm)

47. guanine transport
   guanine (s_0787) ⇌ guanine (s_0789)  (cytoplasm)

48. guanosine transport
   guanosine (s_0790) → guanosine (s_0792)  (cytoplasm)

49. hydroxymethylglutaryl-CoA transport
   3-hydroxy-3-methylglutaryl-CoA (s_0218) ⇌ 3-hydroxy-3-methylglutaryl-CoA (s_0221)  (cytoplasm)

50. indole-3-acetaldehyde transport
   indol-3-ylacetaldehyde (s_0850) ⇌ indol-3-ylacetaldehyde (s_0852)  (cytoplasm)

51. indole-3-acetate transport
   indole-3-acetate (s_0853) ⇌ indole-3-acetate (s_0854)  (cytoplasm)

52. isoamyl alcohol transport
   isoamylol (s_0929) ⇌ isoamylol (s_0931)  (cytoplasm)

53. isobutyl alcohol transport
   isobutanol (s_0932) ⇌ isobutanol (s_0934)  (cytoplasm)

54. L-alanine transport
   L-alanine (s_0957) → L-alanine (s_0955)  (cytoplasm)

55. L-erythro-4-hydroxyglutamate transport
   erythro-4-hydroxy-L-glutamic acid (s_0677) ⇌ erythro-4-hydroxy-L-glutamic acid (s_0678)  (cytoplasm)

56. L-isoleucine transport
   L-isoleucine (s_1018) → L-isoleucine (s_1016)  (cytoplasm)

57. L-proline transport
   L-proline (s_1035) ⇌ L-proline (s_1037)  (cytoplasm)

58. methionine transport
   L-methionine (s_1031) → L-methionine (s_1029)  (cytoplasm)
   Genes: GNP1 [YDR508C]

59. NH3 transport
   ammonium (s_0419) ⇌ ammonium (s_0421)  (cytoplasm)

60. O2 transport
   oxygen (s_1275) ⇌ oxygen (s_1278)  (cytoplasm)

61. panthetheine 4'-phosphate transport
   pantetheine 4'-phosphate (s_1307) ⇌ pantetheine 4'-phosphate (s_1308)  (cytoplasm)

62. phenylacetaldehyde transport
   phenylacetaldehyde (s_1318) ⇌ phenylacetaldehyde (s_1320)  (cytoplasm)

63. phenylalanine transport
   L-phenylalanine (s_1032) → L-phenylalanine (s_1034)  (cytoplasm)

64. protoporphyrinogen IX transport
   protoporphyrinogen (s_1384) ⇌ protoporphyrinogen (s_1385)  (cytoplasm)

65. PRPP transport
   PRPP (s_1386) ⇌ PRPP (s_1387)  (cytoplasm)

66. pyrophosphate transport
   diphosphate (s_0633) ⇌ diphosphate (s_0636)  (cytoplasm)

67. quinolinate transport
   quinolinate (s_1403) ⇌ quinolinate (s_1404)  (cytoplasm)

68. riboflavin transport
   riboflavin (s_1405) → riboflavin (s_1407)  (cytoplasm)

69. S-adenosyl-L-homocysteine transport
   S-adenosyl-L-homocysteine (s_1413) ⇌ S-adenosyl-L-homocysteine (s_1415)  (cytoplasm)

70. serine transport
   L-serine (s_1039) ⇌ L-serine (s_1042)  (cytoplasm)
   Genes: GNP1 [YDR508C]

71. threonine transport
   L-threonine (s_1045) → L-threonine (s_1047)  (cytoplasm)
   Genes: GNP1 [YDR508C]

72. tryptophan transport
   L-tryptophan (s_1048) → L-tryptophan (s_1050)  (cytoplasm)

73. tryptophol transport
   tryptophol (s_1529) ⇌ tryptophol (s_1531)  (cytoplasm)

74. tyrosine transport
   L-tyrosine (s_1051) → L-tyrosine (s_1053)  (cytoplasm)

75. valine transport
   L-valine (s_1056) ⇌ L-valine (s_1058)  (cytoplasm)

76. water diffusion
   H2O (s_0803) ⇌ H2O (s_0807)  (cytoplasm)

77. proton leak
   H+ (s_0794) → H+ (s_0799)  (cytoplasm)

78. heme a transport
   heme a (s_0811) ⇌ heme a (s_3714)  (cytoplasm)

79. Magnesium transporter MRS2, mitochondrial (RNA-splicing protein MRS2)
   Mg(2+) (s_4013) ⇌ Mg(2+) (s_4014)  (cytoplasm)
   Genes: MRS2 [YOR334W] or MFM1 [YPL060W]
   Note: added after new annotation (PR #142)

80. N-acetyl-L-glutamate transport
   N-acetyl-L-glutamate (s_4173) ⇌ N-acetyl-L-glutamate (s_1192)  (cytoplasm)
   Note: added after the Biolog update (PR #149); N-acetyl-L-glutamate_N Source

81. nicotinate transport
   H+ (s_0794) + nicotinate (s_1219) ⇌ H+ (s_0799) + nicotinate (s_1221)  (cytoplasm)

82. propionyl-CoA transport
   ATP + H2O + propionyl-CoA → ADP + H+ + phosphate + propionyl-CoA  (cytoplasm)
   Note: added after Gapfilling (PR #185); unknown transporter

83. oleate transport
   oleate (s_1260) ⇌ oleate (s_3677)  (cytoplasm)

84. L-glutamine transport
   L-glutamine (s_0999) ⇌ L-glutamine (s_3755)  (cytoplasm)

85. O-acetyl-L-serine transport
   O-acetyl-L-serine (s_1234) ⇌ O-acetyl-L-serine (s_3905)  (cytoplasm)

86. hydrogen sulfide transport
   hydrogen sulfide (s_0841) ⇌ hydrogen sulfide (s_3906)  (cytoplasm)

87. L-cysteinylglycine transport
   H+ (s_0794) + L-cysteinylglycine (s_0983) ⇌ H+ (s_0799) + L-cysteinylglycine (s_3925)  (cytoplasm)

88. thiosulfate transport
   thiosulfate (s_4113) ⇌ thiosulfate (s_4010)  (cytoplasm)

89. sulphite transport
   sulphite (s_1469) ⇌ sulphite (s_4011)  (cytoplasm)

90. ethyl hexanoate transport, mitochondrial
   ethyl hexanoate (s_4212) ⇌ ethyl hexanoate (s_4221)  (cytoplasm)
   Note: added for FA ester pathways (PR #190)

91. ethyl octanoate transport, mitochondrial
   ethyl octanoate (s_4214) ⇌ ethyl octanoate (s_4222)  (cytoplasm)
   Note: added for FA ester pathways (PR #190)

92. ethyl butanoate transport, mitochondrial
   ethyl butanoate (s_4216) ⇌ ethyl butanoate (s_4223)  (cytoplasm)
   Note: added for FA ester pathways (PR #190)

93. hexyl acetate transport, mitochondrial
   hexyl acetate (s_4218) → hexyl acetate (s_4224)  (cytoplasm)
   Note: added for FA ester pathways (PR #190)

94. ethyl decanoate transport, mitochondrial
   ethyl decanoate (s_4220) → ethyl decanoate (s_4225)  (cytoplasm)
   Note: added for FA ester pathways (PR #190)

95. ethyl acetate transport, mitochondrial
   ethyl acetate (s_4231) → ethyl acetate (s_0685)  (cytoplasm)
   Note: added for FA ester pathways (PR #190)

96. 1-propyl alcohol transport, mitochondrial
   propanol (s_4235) ⇌ propanol (s_4233)  (cytoplasm)
   Note: added for FA ester pathways (PR #190)

97. methionol transport, mitochondrial
   methionol (s_4241) ⇌ methionol (s_4239)  (cytoplasm)
   Note: added for FA ester pathways (PR #190)

98. tyrosol transport, mitochondrial
   tyrosol (s_4247) ⇌ tyrosol (s_4245)  (cytoplasm)
   Note: added for FA ester pathways (PR #190)

99. ethyl propionate transport, mitochondrial
   ethyl propionate (s_4253) ⇌ ethyl propionate (s_4261)  (cytoplasm)
   Note: added for FA ester pathways (PR #190)

100. polyphosphate transport, c-m
   H+ (s_0794) + polyphosphate (s_4018) ⇌ H+ (s_0799) + polyphosphate (s_4291)  (cytoplasm)
   Note: Volatile esters and polyphosphate curation (PR #337)

101. 2-oxoadipate and 2-oxoglutarate transport
   2-oxoadipic acid (s_0177) + 2-oxoglutarate (s_0180) ⇌ 2-oxoadipic acid (s_0176) + 2-oxoglutarate (s_0182)  (cytoplasm)
   Genes: ODC2 [YOR222W] or ODC1 [YPL134C]

102. AKG transporter, mitochonrial
   2-oxoglutarate (s_0180) + citrate (s_0524) ⇌ 2-oxoglutarate (s_0182) + citrate (s_0522)  (cytoplasm)
   Genes: YHM2 [YMR241W]

103. oxoglutarate/malate exchange
   (S)-malate (s_0066) + 2-oxoglutarate (s_0182) → (S)-malate (s_0068) + 2-oxoglutarate (s_0180)  (cytoplasm)
   Genes: ODC2 [YOR222W] or ODC1 [YPL134C]

104. citrate transport
   citrate (s_0522) + phosphoenolpyruvate (s_1361) ⇌ citrate (s_0524) + phosphoenolpyruvate (s_1360)  (cytoplasm)
   Genes: CTP1 [YBR291C]

Genes: ODC2, ODC1, PET9, AAC3, AAC1, YHM2, CTP1, LEU5, MRS3, MRS4, AGC1, ORT1, PIC2, MIR1, PET8, SFC1, OAC1, AQR1, JEN1, GNP1, YMC1, MRS2, MFM1